Pathway: Fatty acid degradation - Rhodococcus opacus B4
KEGG pathway rop00071
Organism: Rhodococcus opacus B4 (Prokaryotes > Bacteria > Actinomycetota > Rhodococcus)
The steps and any description are KEGG's general ones. This genome's genes are matched to them by orthology.
Class: Metabolism > Lipid metabolism

[beta-Oxidation (module M00087, complete in this genome)]
1. Palmitoyl-CoA => trans-Hexadec-2-enoyl-CoA. Palmitoyl-CoA + FAD <=> trans-Hexadec-2-enoyl-CoA + FADH2 (R01279, EC 1.3.3.6, 1.3.8.7, 1.3.8.8). Catalysed by acyl-CoA oxidase: ROP_17180; acyl-CoA dehydrogenase: ROP_71350, fadE (ROP_64540), fadE (ROP_16150), ROP_12100, ROP_66650, ROP_30710, fadE (ROP_45810), ROP_58190, ROP_48460, ROP_59580, fadE (ROP_57790), ROP_71810, ROP_46100, ROP_20530, fadE (ROP_15530), ROP_31140, ROP_34110, ROP_38350, fadE (ROP_26210), fadE (ROP_28210), fadE (ROP_25370), fadE (ROP_25380); long-chain-acyl-CoA dehydrogenase: fadE (ROP_38240), fadE (ROP_23650), fadE (ROP_20090), fadE (ROP_67730), fadE (ROP_pROB02-01020), fadE (ROP_23790).
2. trans-Hexadec-2-enoyl-CoA <=> (S)-3-Hydroxyhexadecanoyl-CoA. (S)-3-Hydroxyhexadecanoyl-CoA <=> trans-Hexadec-2-enoyl-CoA + H2O (R04738, EC 4.2.1.17). Catalysed by enoyl-CoA hydratase: echA (ROP_44960), echA (ROP_12410), ROP_65060; 3-hydroxyacyl-CoA dehydrogenase / enoyl-CoA hydratase / 3-hydroxybutyryl-CoA epimerase: fadB (ROP_25300), fadB (ROP_41320).
3. (S)-3-Hydroxyhexadecanoyl-CoA <=> 3-Oxopalmitoyl-CoA. (S)-3-Hydroxyhexadecanoyl-CoA + NAD+ <=> 3-Oxopalmitoyl-CoA + NADH + H+ (R04737, EC 1.1.1.35). Catalysed by 3-hydroxyacyl-CoA dehydrogenase / enoyl-CoA hydratase / 3-hydroxybutyryl-CoA epimerase: fadB; 3-hydroxyacyl-CoA dehydrogenase: fadB (ROP_26130).
4. 3-Oxopalmitoyl-CoA <=> Tetradecanoyl-CoA + Acetyl-CoA. Tetradecanoyl-CoA + Acetyl-CoA <=> CoA + 3-Oxopalmitoyl-CoA (R03991, EC 2.3.1.16). Catalysed by acetyl-CoA acyltransferase: ROP_47770, ROP_58770, ROP_45440, fadA (ROP_68380), ROP_20070, ROP_26220, ROP_pROB02-01010, ROP_38200, ROP_pROB02-01400, ROP_51260, ROP_45830, ROP_46510, ROP_24630.
5. Tetradecanoyl-CoA => trans-Tetradec-2-enoyl-CoA. Tetradecanoyl-CoA + FAD <=> trans-Tetradec-2-enoyl-CoA + FADH2 (R03990, EC 1.3.3.6, 1.3.8.7, 1.3.8.8). Catalysed by acyl-CoA oxidase: ROP_17180; acyl-CoA dehydrogenase: ROP_71350, fadE, ROP_12100, ROP_66650, ROP_30710, ROP_58190, ROP_48460, ROP_59580, ROP_71810, ROP_46100, ROP_20530, ROP_31140, ROP_34110, ROP_38350; long-chain-acyl-CoA dehydrogenase: fadE.
6. trans-Tetradec-2-enoyl-CoA <=> (S)-3-Hydroxytetradecanoyl-CoA. (S)-3-Hydroxytetradecanoyl-CoA <=> trans-Tetradec-2-enoyl-CoA + H2O (R04740, EC 4.2.1.17). Catalysed by enoyl-CoA hydratase: echA, ROP_65060; 3-hydroxyacyl-CoA dehydrogenase / enoyl-CoA hydratase / 3-hydroxybutyryl-CoA epimerase: fadB.
7. (S)-3-Hydroxytetradecanoyl-CoA <=> 3-Oxotetradecanoyl-CoA. (S)-3-Hydroxytetradecanoyl-CoA + NAD+ <=> 3-Oxotetradecanoyl-CoA + NADH (R04739, EC 1.1.1.35). Catalysed by 3-hydroxyacyl-CoA dehydrogenase / enoyl-CoA hydratase / 3-hydroxybutyryl-CoA epimerase: fadB; 3-hydroxyacyl-CoA dehydrogenase: fadB.
8. 3-Oxotetradecanoyl-CoA <=> Lauroyl-CoA + Acetyl-CoA. Lauroyl-CoA + Acetyl-CoA <=> CoA + 3-Oxotetradecanoyl-CoA (R03858, EC 2.3.1.16). Catalysed by acetyl-CoA acyltransferase: ROP_47770, ROP_58770, ROP_45440, fadA, ROP_20070, ROP_26220, ROP_pROB02-01010, ROP_38200, ROP_pROB02-01400, ROP_51260, ROP_45830, ROP_46510, ROP_24630.
9. Lauroyl-CoA => 2-trans-Dodecenoyl-CoA. Lauroyl-CoA + FAD <=> 2-trans-Dodecenoyl-CoA + FADH2 (R03857, EC 1.3.3.6, 1.3.8.7, 1.3.8.8). Catalysed by acyl-CoA oxidase: ROP_17180; acyl-CoA dehydrogenase: ROP_71350, fadE, ROP_12100, ROP_66650, ROP_30710, ROP_58190, ROP_48460, ROP_59580, ROP_71810, ROP_46100, ROP_20530, ROP_31140, ROP_34110, ROP_38350; long-chain-acyl-CoA dehydrogenase: fadE.
10. 2-trans-Dodecenoyl-CoA <=> (S)-3-Hydroxydodecanoyl-CoA. (S)-3-Hydroxydodecanoyl-CoA <=> 2-trans-Dodecenoyl-CoA + H2O (R04170, EC 4.2.1.17). Catalysed by enoyl-CoA hydratase: echA, ROP_65060; 3-hydroxyacyl-CoA dehydrogenase / enoyl-CoA hydratase / 3-hydroxybutyryl-CoA epimerase: fadB.
11. (S)-3-Hydroxydodecanoyl-CoA <=> 3-Oxododecanoyl-CoA. (S)-3-Hydroxydodecanoyl-CoA + NAD+ <=> 3-Oxododecanoyl-CoA + NADH + H+ (R04741, EC 1.1.1.35). Catalysed by 3-hydroxyacyl-CoA dehydrogenase / enoyl-CoA hydratase / 3-hydroxybutyryl-CoA epimerase: fadB; 3-hydroxyacyl-CoA dehydrogenase: fadB.
12. 3-Oxododecanoyl-CoA <=> Decanoyl-CoA + Acetyl-CoA. Decanoyl-CoA + Acetyl-CoA <=> CoA + 3-Oxododecanoyl-CoA (R04742, EC 2.3.1.16). Catalysed by acetyl-CoA acyltransferase: ROP_47770, ROP_58770, ROP_45440, fadA, ROP_20070, ROP_26220, ROP_pROB02-01010, ROP_38200, ROP_pROB02-01400, ROP_51260, ROP_45830, ROP_46510, ROP_24630.
13. Decanoyl-CoA => trans-Dec-2-enoyl-CoA. Decanoyl-CoA + FAD <=> trans-Dec-2-enoyl-CoA + FADH2 (R04754, EC 1.3.3.6, 1.3.8.7, 1.3.8.8). Catalysed by acyl-CoA oxidase: ROP_17180; acyl-CoA dehydrogenase: ROP_71350, fadE, ROP_12100, ROP_66650, ROP_30710, ROP_58190, ROP_48460, ROP_59580, ROP_71810, ROP_46100, ROP_20530, ROP_31140, ROP_34110, ROP_38350; long-chain-acyl-CoA dehydrogenase: fadE.
14. trans-Dec-2-enoyl-CoA <=> (S)-Hydroxydecanoyl-CoA. (S)-Hydroxydecanoyl-CoA <=> trans-Dec-2-enoyl-CoA + H2O (R04744, EC 4.2.1.17). Catalysed by enoyl-CoA hydratase: echA, ROP_65060; 3-hydroxyacyl-CoA dehydrogenase / enoyl-CoA hydratase / 3-hydroxybutyryl-CoA epimerase: fadB.
15. (S)-Hydroxydecanoyl-CoA <=> 3-Oxodecanoyl-CoA. (S)-Hydroxydecanoyl-CoA + NAD+ <=> 3-Oxodecanoyl-CoA + NADH + H+ (R04743, EC 1.1.1.35). Catalysed by 3-hydroxyacyl-CoA dehydrogenase: fadB.
16. 3-Oxodecanoyl-CoA <=> Octanoyl-CoA + Acetyl-CoA. Octanoyl-CoA + Acetyl-CoA <=> CoA + 3-Oxodecanoyl-CoA (R03778, EC 2.3.1.16). Catalysed by acetyl-CoA acyltransferase: ROP_47770, ROP_58770, ROP_45440, fadA, ROP_20070, ROP_26220, ROP_pROB02-01010, ROP_38200, ROP_pROB02-01400, ROP_51260, ROP_45830, ROP_46510, ROP_24630.
17. Octanoyl-CoA => trans-Oct-2-enoyl-CoA. Octanoyl-CoA + FAD <=> trans-Oct-2-enoyl-CoA + FADH2 (R03777, EC 1.3.3.6, 1.3.8.7, 1.3.8.8). Catalysed by acyl-CoA oxidase: ROP_17180; acyl-CoA dehydrogenase: ROP_71350, fadE, ROP_12100, ROP_66650, ROP_30710, ROP_58190, ROP_48460, ROP_59580, ROP_71810, ROP_46100, ROP_20530, ROP_31140, ROP_34110, ROP_38350; long-chain-acyl-CoA dehydrogenase: fadE.
18. trans-Oct-2-enoyl-CoA <=> (S)-3-Hydroxyoctanoyl-CoA. (S)-3-Hydroxyoctanoyl-CoA <=> trans-Oct-2-enoyl-CoA + H2O (R04746, EC 4.2.1.17). Catalysed by enoyl-CoA hydratase: echA, ROP_65060; 3-hydroxyacyl-CoA dehydrogenase / enoyl-CoA hydratase / 3-hydroxybutyryl-CoA epimerase: fadB.
19. (S)-3-Hydroxyoctanoyl-CoA <=> 3-Oxooctanoyl-CoA. (S)-3-Hydroxyoctanoyl-CoA + NAD+ <=> 3-Oxooctanoyl-CoA + NADH + H+ (R04745, EC 1.1.1.35). Catalysed by 3-hydroxyacyl-CoA dehydrogenase / enoyl-CoA hydratase / 3-hydroxybutyryl-CoA epimerase: fadB; 3-hydroxyacyl-CoA dehydrogenase: fadB.
20. 3-Oxooctanoyl-CoA <=> Hexanoyl-CoA + Acetyl-CoA. Hexanoyl-CoA + Acetyl-CoA <=> CoA + 3-Oxooctanoyl-CoA (R04747, EC 2.3.1.16). Catalysed by acetyl-CoA acyltransferase: ROP_47770, ROP_58770, ROP_45440, fadA, ROP_20070, ROP_26220, ROP_pROB02-01010, ROP_38200, ROP_pROB02-01400, ROP_51260, ROP_45830, ROP_46510, ROP_24630.
21. Hexanoyl-CoA => trans-Hex-2-enoyl-CoA. Hexanoyl-CoA + FAD <=> trans-Hex-2-enoyl-CoA + FADH2 (R04751, EC 1.3.3.6, 1.3.8.7, 1.3.8.8). Catalysed by acyl-CoA oxidase: ROP_17180; acyl-CoA dehydrogenase: ROP_71350, fadE, ROP_12100, ROP_66650, ROP_30710, ROP_58190, ROP_48460, ROP_59580, ROP_71810, ROP_46100, ROP_20530, ROP_31140, ROP_34110, ROP_38350; long-chain-acyl-CoA dehydrogenase: fadE.
22. trans-Hex-2-enoyl-CoA <=> (S)-Hydroxyhexanoyl-CoA. (S)-Hydroxyhexanoyl-CoA <=> trans-Hex-2-enoyl-CoA + H2O (R04749, EC 4.2.1.17). Catalysed by enoyl-CoA hydratase: echA, ROP_65060; 3-hydroxyacyl-CoA dehydrogenase / enoyl-CoA hydratase / 3-hydroxybutyryl-CoA epimerase: fadB.
23. (S)-Hydroxyhexanoyl-CoA <=> 3-Oxohexanoyl-CoA. (S)-Hydroxyhexanoyl-CoA + NAD+ <=> 3-Oxohexanoyl-CoA + NADH + H+ (R04748, EC 1.1.1.35). Catalysed by 3-hydroxyacyl-CoA dehydrogenase / enoyl-CoA hydratase / 3-hydroxybutyryl-CoA epimerase: fadB; 3-hydroxyacyl-CoA dehydrogenase: fadB.
24. 3-Oxohexanoyl-CoA <=> Butanoyl-CoA + Acetyl-CoA. Acetyl-CoA + Butanoyl-CoA <=> CoA + 3-Oxohexanoyl-CoA (R01177, EC 2.3.1.16, 2.3.1.9). Catalysed by acetyl-CoA C-acetyltransferase: ROP_46530, pcaF (ROP_10560), ROP_24610, ROP_37620, ROP_47770, ROP_47820, ROP_17880, ROP_11670, ROP_71760, ROP_32540, ROP_58770, ROP_59020, ROP_27190, ROP_27210, ROP_30620, ROP_45440, fadA (ROP_52500), ROP_53020, ROP_53920, ROP_22440, ROP_15540, fadA (ROP_41310), fadA (ROP_25310), ROP_52980, ROP_pROB02-01400, ROP_46510; acetyl-CoA acyltransferase: ROP_47770, ROP_58770, ROP_45440, fadA, ROP_20070, ROP_26220, ROP_pROB02-01010, ROP_38200, ROP_pROB02-01400, ROP_51260, ROP_45830, ROP_46510, ROP_24630.
25. Butanoyl-CoA => Crotonoyl-CoA. Butanoyl-CoA + FAD <=> FADH2 + Crotonoyl-CoA (R01175, EC 1.3.3.6, 1.3.8.7). Catalysed by acyl-CoA oxidase: ROP_17180; acyl-CoA dehydrogenase: ROP_71350, fadE, ROP_12100, ROP_66650, ROP_30710, ROP_58190, ROP_48460, ROP_59580, ROP_71810, ROP_46100, ROP_20530, ROP_31140, ROP_34110, ROP_38350.
26. Crotonoyl-CoA <=> (S)-3-Hydroxybutanoyl-CoA. (S)-3-Hydroxybutanoyl-CoA <=> Crotonoyl-CoA + H2O (R03026, EC 4.2.1.17). Catalysed by enoyl-CoA hydratase: echA, ROP_65060; 3-hydroxyacyl-CoA dehydrogenase / enoyl-CoA hydratase / 3-hydroxybutyryl-CoA epimerase: fadB.
27. (S)-3-Hydroxybutanoyl-CoA <=> Acetoacetyl-CoA. (S)-3-Hydroxybutanoyl-CoA + NAD+ <=> Acetoacetyl-CoA + NADH + H+ (R01975, EC 1.1.1.35). Catalysed by 3-hydroxyacyl-CoA dehydrogenase / enoyl-CoA hydratase / 3-hydroxybutyryl-CoA epimerase: fadB; 3-hydroxyacyl-CoA dehydrogenase: fadB.
28. Acetoacetyl-CoA <=> Acetyl-CoA. 2 Acetyl-CoA <=> CoA + Acetoacetyl-CoA (R00238, EC 2.3.1.16, 2.3.1.9). Catalysed by acetyl-CoA C-acetyltransferase: ROP_46530, pcaF, ROP_24610, ROP_37620, ROP_47770, ROP_47820, ROP_17880, ROP_11670, ROP_71760, ROP_32540, ROP_58770, ROP_59020, ROP_27190, ROP_27210, ROP_30620, ROP_45440, fadA, ROP_53020, ROP_53920, ROP_22440, ROP_15540, ROP_52980, ROP_pROB02-01400, ROP_46510; acetyl-CoA acyltransferase: ROP_47770, ROP_58770, ROP_45440, fadA, ROP_20070, ROP_26220, ROP_pROB02-01010, ROP_38200, ROP_pROB02-01400, ROP_51260, ROP_45830, ROP_46510, ROP_24630.

[Further reactions]
- Hexadecanoic acid <=> Palmitoyl-CoA. ATP + Hexadecanoic acid + CoA <=> AMP + Palmitoyl-CoA + Diphosphate (R01280, EC 6.2.1.3). Catalysed by long-chain-fatty-acid---CoA ligase: fadD15 (ROP_08490), ROP_36340, ROP_35670, ROP_23640, fadD (ROP_60930), fadD (ROP_15790), ROP_46660, ROP_53050, ROP_60850, ROP_71400, ROP_20050, ROP_12130, ROP_23980, ROP_24880.
- (S)-3-Hydroxybutanoyl-CoA <=> (R)-3-Hydroxybutanoyl-CoA (R03276, EC 5.1.2.3). Catalysed by 3-hydroxyacyl-CoA dehydrogenase / enoyl-CoA hydratase / 3-hydroxybutyryl-CoA epimerase: fadB.
- Glutaryl-CoA => Crotonoyl-CoA. Glutaryl-CoA + FAD <=> FADH2 + Crotonoyl-CoA + CO2 (R02487, EC 1.3.8.6). Catalysed by glutaryl-CoA dehydrogenase: gcdH (ROP_23800), gcdH (ROP_20160).
- Primary alcohol <=> Aldehyde. Primary alcohol + NAD+ <=> Aldehyde + NADH + H+ (R00623, EC 1.1.1.1). Catalysed by alcohol dehydrogenase: adh (ROP_33600); S-(hydroxymethyl)glutathione dehydrogenase / alcohol dehydrogenase: ROP_09280, ROP_01120, ROP_pROB02-01230, ROP_30230; alcohol dehydrogenase, propanol-preferring: ROP_46300, adh (ROP_48490), ROP_18670.
- Aldehyde <=> Fatty acid. Aldehyde + NAD+ + H2O <=> Fatty acid + NADH + H+ (R00631, EC 1.2.1.3). Catalysed by aldehyde dehydrogenase (NAD+): ROP_28700, ROP_25250, ROP_47610, ROP_71390, ROP_52320, ROP_pROB01-04030, ROP_71150, ROP_pROB02-01220, ROP_45660, ROP_45020, ROP_17840, pcd (ROP_04830), ROP_25550, ROP_28560.
- Fatty acid => omega-Hydroxy fatty acid. Fatty acid + Oxygen + 2 Reduced rubredoxin + 2 H+ <=> omega-Hydroxy fatty acid + 2 Oxidized rubredoxin + H2O (R01347, EC 1.14.15.3). Catalysed by alkane 1-monooxygenase: alkB (ROP_22570), alkB (ROP_pROB01-04350).
- Oxidized rubredoxin => Reduced rubredoxin. 2 Reduced rubredoxin + NAD+ + H+ <=> 2 Oxidized rubredoxin + NADH (R02000, EC 1.18.1.3). Catalysed by 3-phenylpropionate/trans-cinnamate dioxygenase ferredoxin reductase component: ROP_42790, ROP_45680, thcD (ROP_53800), ROP_70800, rubB (ROP_pROB01-04380), ROP_10950, rubB (ROP_22600), ROP_14900, ROP_00740, ROP_33130.
- Reduced rubredoxin + Alkane => Primary alcohol + Oxidized rubredoxin. Alkane + 2 Reduced rubredoxin + Oxygen + 2 H+ <=> 2 Oxidized rubredoxin + Primary alcohol + H2O (R02281, EC 1.14.15.3). Catalysed by alkane 1-monooxygenase: alkB.

[Modules complete in this genome]
- beta-Oxidation, acyl-CoA synthesis (M00086)
- beta-Oxidation (M00087)
